KBase model GCF_000949425.1: Propanoate metabolism
Organism: Paenibacillus sp. IHBB 10380
7 reactions and 5 genes.
The model file names no subsystems; reactions are grouped by the subsystem or pathway that their identifiers have in BiGG, VMH, KEGG or MetaCyc, so a group may be only a fragment of its pathway.

reaction | equation | compartment | EC | gene rule | PMID
2-Methyl-3-oxopropanoate:NAD+ oxidoreductase (CoA-propanoylating) | NAD + CoA + 3-Oxo-2-methylpropanoate ⇌ NADH + CO2 + Propionyl-CoA | cytosol | 1.2.1.27 | UB51_RS18920 | -
propanoyl-CoA:formate C-propanoyltransferase | CoA + 2-Oxobutyrate ⇌ Formate + Propionyl-CoA | cytosol | 2.3.1.-, 2.3.1.54 | UB51_RS04755 | -
Propanoate:CoA ligase (ADP-forming) | ATP + CoA + Propionate ⇌ ADP + Phosphate + Propionyl-CoA | cytosol | 6.2.1.13 | UB51_RS04260 | -
glycerone-phosphate phosphate-lyase (methylglyoxal-forming) | Glycerone-phosphate → Phosphate + 2-Oxopropanal | cytosol | 4.2.3.3 | UB51_RS05640 | -
ATP:propanoate adenylyltransferase | PPi + Propionyladenylate → ATP + Propionate | cytosol | 6.2.1.1, 6.2.1.17 | UB51_RS04260 | -
ATP:propanoate phosphotransferase | ATP + Propionate ⇌ ADP + Propionyl phosphate | cytosol | 2.7.2.1, 2.7.2.15 | UB51_RS05720 | -
Propionyladenylate:CoA propionyltransferase | CoA + Propionyladenylate → AMP + H+ + Propionyl-CoA | cytosol | 6.2.1.1, 6.2.1.17 | UB51_RS04260 | -

Genes: UB51_RS18920, UB51_RS04755, UB51_RS05640, UB51_RS04260, UB51_RS05720